Pathway: Thiamine metabolism - Sphingomonas sp. gentR
KEGG pathway spge00730
Organism: Sphingomonas sp. gentR
Derived from the reference map by orthology, which does not show that the pathway is active here.
Only part of this genome's gene assignments is listed here.
Class: Metabolism > Metabolism of cofactors and vitamins

## Reactions
Thiamin monophosphate => Thiamin diphosphate. ATP + Thiamin monophosphate <=> ADP + Thiamin diphosphate (R00617, EC 2.7.4.16). Catalysed by thiamine-monophosphate kinase: thiL (V3I01_02200).
